Path2Models BMID000000141265: Biosynthesis of vancomycin group antibiotics
Organism: Geobacillus sp. (strain Y412MC10)
1 reaction and 3 genes.
The model assigns no subsystems; reactions are grouped by the KEGG pathway of their KEGG reaction, so a group may be only a fragment of its pathway. Arrows are two-way because the pipeline did not curate directions.

1. dTDPglucose 4,6-hydro-lyase, EC 4.2.1.46
   H2O + dTDP-4-dehydro-6-deoxy-alpha-D-glucose <-> dTDP-alpha-D-glucose  (intracellular)
   Genes: GYMC10_5806 or MetaCyc_GH8K_1494_MONOMER or MetaCyc_GH8K_5904_MONOMER